AGORA2 Staphylococcus aureus VH221: Nucleotide interconversion
Organism: Staphylococcus aureus VH221
67 reactions and 30 genes.

1. 2,3-Cyclic UMP 3-nucleotidohydrolase (23PDE2), EC 3.1.4.16
   2,3-cyclic UMP(1-) + Water => 3-UMP(2-) + proton  (cytosol)
   Genes: G351_RS0113195 or G351_RS0111140
   MetaNetX MNXR34

2. 2,3-Cyclic CMP 3-nucleotidohydrolase (23PDE4), EC 3.1.4.16
   2,3-Cyclic CMP + Water => 3-cmp + proton  (cytosol)
   Genes: G351_RS0113195 or G351_RS0111140
   MetaNetX MNXR35

3. 2,3-Cyclic AMP 3-nucleotidohydrolase (23PDE7), EC 3.1.4.16
   2,3-Cyclic AMP + Water => 3-AMP(2-) + proton  (cytosol)
   Genes: G351_RS0111140 or G351_RS0113195
   MetaNetX MNXR36

4. 2,3-Cyclic GMP 3-nucleotidohydrolase (23PDE9), EC 3.1.4.16
   2,3-Cyclic GMP + Water => 3-GMP + proton  (cytosol)
   Genes: G351_RS0111140 or G351_RS0113195
   MetaNetX MNXR37

5. Adenylate Kinase (ADK1), EC 2.7.4.3
   AMP + ATP <=> 2 ADP  (cytosol)
   Genes: 1278074.4.434_17.peg
   Rhea 12976; KEGG R00127; MetaNetX MNXR95450

6. adenylate kinase (Inorganic triphosphate) (ADK2), EC 2.7.4.3
   AMP + triphosphate(5-) <=> ADP + Diphosphate  (cytosol)
   Genes: G351_RS0102380
   MetaNetX MNXR480

7. Adentylate Kinase (GTP) (ADK3), EC 2.7.4.10, 2.7.4.4
   AMP + GTP <=> ADP + GDP  (cytosol)
   Genes: 1278074.4.434_17.peg
   MetaNetX MNXR95452

8. Adenylate Cyclase (ADNCYC), EC 4.6.1.1
   ATP => 3,5-cyclic AMP(1-) + Diphosphate  (cytosol)
   Genes: G351_RS0111020 or G351_RS0111020
   Rhea 15392; KEGG R00089; MetaNetX MNXR95444

9. ADPribose Diphosphatase (ADPRDP), EC 3.6.1.13
   ADPribose + Water => AMP + 2 proton + alpha-D-Ribose 5-phosphate  (cytosol)
   Genes: G351_RS0102745
   MetaNetX MNXR95480

10. 3, 5-Bisphosphate Nucleotidase (BPNT), EC 3.1.3.7, 3.1.3.97
   Water + adenosine 3,5-bismonophosphate(4-) => AMP + hydrogenphosphate  (cytosol)
   Rhea 10043; KEGG R00188; MetaNetX MNXR96321

11. ATPcytidine 5-Phosphotransferase (CYTDK1), EC 2.7.1.213, 2.7.1.48
   ATP + Cytidine => ADP + CMP + proton  (cytosol)
   Genes: G351_RS0101440
   Rhea 24677; KEGG R00513; MetaNetX MNXR97041

12. cytidine kinase (GTP) (CYTDK2), EC 2.7.1.213, 2.7.1.48
   Cytidine + GTP => CMP + GDP + proton  (cytosol)
   Genes: G351_RS0101440
   Rhea 28165; KEGG R00517; MetaNetX MNXR97042

13. Cytidylate Kinase (CMP) (CYTK1), EC 2.7.4.14, 2.7.4.25
   ATP + CMP <=> ADP + CDP  (cytosol)
   Genes: G351_RS0108865
   Rhea 11603; KEGG R00512; MetaNetX MNXR97047

14. adenylate kinase (CTP) (ADK5)
   AMP + CTP <=> ADP + CDP  (cytosol)
   Genes: 1278074.4.434_17.peg

15. Nucleoside-Diphosphate Kinase (ATP:CDP) (NDPK3), EC 2.7.4.6
   ATP + CDP <=> ADP + CTP  (cytosol)
   Genes: G351_RS0108915
   Rhea 25240; KEGG R00570; MetaNetX MNXR101936

16. ribonucleoside-triphosphate reductase (CTP) (RNTR3), EC 1.17.4.2
   CTP + Reduced thioredoxin => dCTP + Water + Oxidized thioredoxin  (cytosol)
   Genes: G351_RS0113570
   KEGG R02022; MetaNetX MNXR104076

17. adenylate kinase (dCTP) (ADK8)
   AMP + dCTP <=> ADP + dCDP  (cytosol)
   Genes: 1278074.4.434_17.peg

18. Cytidylate Kinase (dCMP) (CYTK2), EC 2.7.4.13, 2.7.4.14, 2.7.4.25
   ATP + dCMP <=> ADP + dCDP  (cytosol)
   Genes: G351_RS0108865
   Rhea 25097; KEGG R01665; MetaNetX MNXR97053

19. Nucleoside-Diphosphate Kinase (ATP:dCDP) (NDPK7), EC 2.7.4.6
   ATP + dCDP <=> ADP + dCTP  (cytosol)
   Genes: G351_RS0108915
   Rhea 27681; KEGG R02326; MetaNetX MNXR101939

20. Ribonucleoside-Diphosphate Reductase (CDP) (RNDR3), EC 1.17.4.1
   CDP + Reduced thioredoxin => dCDP + Water + Oxidized thioredoxin  (cytosol)
   Genes: G351_RS0107570 and G351_RS0107565 and G351_RS0107560
   KEGG R02024; MetaNetX MNXR104064

21. Deoxyuridine Kinase (ATP:Deoxyuridine) (DURIK1), EC 2.7.1.145, 2.7.1.21
   ATP + Deoxyuridine => ADP + dUMP + proton  (cytosol)
   Genes: G351_RS0109490
   Rhea 28209; KEGG R02099; MetaNetX MNXR97817

22. Thymidylate Synthase (TMDS), EC 2.1.1.45
   dUMP + 5,10-Methylenetetrahydrofolate => 7,8-Dihydrofolate + dTMP  (cytosol)
   Genes: 1278074.4.129_20.peg
   KEGG R02101; MetaNetX MNXR104889

23. DTMP Kinase (DTMPK), EC 2.7.4.12, 2.7.4.13, 2.7.4.9
   ATP + dTMP => ADP + dTDP  (cytosol)
   Genes: G351_RS0112365
   Rhea 13520; KEGG R02094; MetaNetX MNXR97804

24. adenylate kinase (dTTP) (ADK10)
   AMP + dTTP <=> ADP + dTDP  (cytosol)
   Genes: 1278074.4.434_17.peg

25. Nucleoside-Diphosphate Kinase (ATP:dTDP) (NDPK4), EC 2.7.4.6
   ATP + dTDP <=> ADP + dTTP  (cytosol)
   Genes: G351_RS0108915
   Rhea 27685; KEGG R02093; MetaNetX MNXR101937

26. Deoxyuridine Phosphorylase (DURIPP), EC 2.4.2.1, 2.4.2.2, 2.4.2.3, 2.4.2.4
   Deoxyuridine + hydrogenphosphate <=> 2-Deoxy-D-ribose 1-phosphate + uracil  (cytosol)
   Genes: (G351_RS0112190 or G351_RS0107980) or G351_RS0109580
   Rhea 22827; KEGG R02484; MetaNetX MNXR97818

27. Inosine hydrolase (INSH), EC 3.2.2.8
   Water + Inosine => Hypoxanthine + D-ribose  (cytosol)
   Genes: G351_RS0104225
   MetaNetX MNXR69281

28. Nucleoside-Diphosphate Kinase (ATP:GDP) (NDPK1), EC 2.7.4.6
   ATP + GDP <=> ADP + GTP  (cytosol)
   Genes: G351_RS0108915
   Rhea 27689; KEGG R00330; MetaNetX MNXR96119

29. Nucleoside-Diphosphate Kinase (ATP:UDP) (NDPK2), EC 2.7.4.6
   ATP + UDP <=> ADP + UTP  (cytosol)
   Genes: 1278074.4.1621_16.peg
   Rhea 25101; KEGG R00156; MetaNetX MNXR101935

30. CTP Synthase (NH3) (CTPS1), EC 6.3.4.2
   ATP + Ammonium + UTP => ADP + CTP + 2 proton + hydrogenphosphate  (cytosol)
   Genes: G351_RS0109530
   Rhea 16600; KEGG R00571; MetaNetX MNXR96944

31. UTPcytidine 5-phosphotransferase (CYTDK4), EC 2.7.1.48
   Cytidine + UTP => CMP + proton + UDP  (cytosol)
   Genes: G351_RS0101440
   MetaNetX MNXR73672

32. ribonucleoside-triphosphate reductase (UTP) (RNTR4), EC 1.17.4.2
   Reduced thioredoxin + UTP => dUTP + Water + Oxidized thioredoxin  (cytosol)
   Genes: G351_RS0113570
   KEGG R02023; MetaNetX MNXR104079

33. adenylate kinase (dUTP) (ADK11)
   AMP + dUTP <=> ADP + dUDP  (cytosol)
   Genes: 1278074.4.434_17.peg

34. Nucleoside-Diphosphate Kinase (ATP:dUDP) (NDPK6), EC 2.7.4.6
   ATP + dUDP <=> ADP + dUTP  (cytosol)
   Genes: G351_RS0108915
   Rhea 28585; KEGG R02331; MetaNetX MNXR101938

35. Uridine triphosphate:AMP phosphotransferase (UTPATPT), EC 2.7.4.10
   AMP + UTP <=> ADP + UDP  (cytosol)
   Genes: 1278074.4.434_17.peg
   MetaNetX MNXR73615

36. 5-Nucleotidase (AMP) (NTD7), EC 3.1.3.5
   AMP + Water => Adenosine + hydrogenphosphate  (cytosol)
   Genes: G351_RS0107335
   Rhea 29378; KEGG R00183; MetaNetX MNXR102037

37. Purine-Nucleoside Phosphorylase (Adenosine) (PUNP1), EC 2.4.2.1
   Adenosine + hydrogenphosphate <=> Adenine + alpha-D-Ribose 1-phosphate  (cytosol)
   Genes: G351_RS0112190 or G351_RS0107980
   Rhea 27645; KEGG R01561; MetaNetX MNXR103343

38. Purine-Nucleoside Phosphorylase (Xanthosine) (PUNP7), EC 2.4.2.-, 2.4.2.1
   hydrogenphosphate + xanthosine <=> alpha-D-Ribose 1-phosphate + Xanthine  (cytosol)
   Genes: G351_RS0107980 or G351_RS0112190
   Rhea 27641; KEGG R02297; MetaNetX MNXR103349

39. Ribonucleoside-Diphosphate Reductase (ADP) (RNDR1), EC 1.17.4.1
   ADP + Reduced thioredoxin => dADP + Water + Oxidized thioredoxin  (cytosol)
   Genes: G351_RS0107570 and G351_RS0107565 and G351_RS0107560
   KEGG R02017; MetaNetX MNXR104060

40. adenylate kinase (dATP) (ADK7)
   AMP + dATP <=> ADP + dADP  (cytosol)
   Genes: 1278074.4.434_17.peg

41. guanylate kinase (GMPdATP) (GK2), EC 2.7.4.8
   dATP + GMP <=> dADP + GDP  (cytosol)
   Genes: G351_RS0105740
   MetaNetX MNXR69139

42. Nucleoside-Diphosphate Kinase (ATP:dADP) (NDPK8), EC 2.7.4.6
   ATP + dADP <=> ADP + dATP  (cytosol)
   Genes: G351_RS0108915
   Rhea 27677; KEGG R01137; MetaNetX MNXR101940

43. ATP:AMP Phosphotransferase Ec:2.7.4.11 (r0345)
   ATP + dAMP(2-) <=> ADP + dADP  (cytosol)
   Genes: G351_RS0102380
   MetaNetX MNXR68634

44. Ribonucleoside-Diphosphate Reductase (GDP) (RNDR2), EC 1.17.4.1
   GDP + Reduced thioredoxin => dGDP + Water + Oxidized thioredoxin  (cytosol)
   Genes: G351_RS0107570 and G351_RS0107560 and G351_RS0107565
   KEGG R02019; MetaNetX MNXR104062

45. adenylate kinase (dGTP) (ADK9)
   AMP + dGTP <=> ADP + dGDP  (cytosol)
   Genes: 1278074.4.434_17.peg

46. Deoxyguanylate Kinase (dGMP:ATP) (DGK1), EC 2.7.4.12, 2.7.4.13, 2.7.4.8
   ATP + dGMP <=> ADP + dGDP  (cytosol)
   Genes: G351_RS0105740
   Rhea 12700; KEGG R02090; MetaNetX MNXR97320

47. Nucleoside-Diphosphate Kinase (ATP:dGDP) (NDPK5), EC 2.7.4.6
   ATP + dGDP <=> ADP + dGTP  (cytosol)
   Genes: G351_RS0108915
   Rhea 27693; KEGG R01857; MetaNetX MNXR96118

48. Ribonucleoside-Diphosphate Reductase (UDP) (RNDR4), EC 1.17.4.1
   Reduced thioredoxin + UDP => dUDP + Water + Oxidized thioredoxin  (cytosol)
   Genes: G351_RS0107570 and G351_RS0107560 and G351_RS0107565
   KEGG R02018; MetaNetX MNXR104066

49. ribonucleoside-triphosphate reductase (ATP) (RNTR1), EC 1.17.4.2
   ATP + Reduced thioredoxin => dATP + Water + Oxidized thioredoxin  (cytosol)
   Genes: G351_RS0113570
   KEGG R02014; MetaNetX MNXR104070

50. ribonucleoside-triphosphate reductase (GTP) (RNTR2), EC 1.17.4.2
   GTP + Reduced thioredoxin => dGTP + Water + Oxidized thioredoxin  (cytosol)
   Genes: G351_RS0113570
   KEGG R02020; MetaNetX MNXR104073

51. Thymidine Kinase (ATP:Thymidine) (TMDK1), EC 2.7.1.145, 2.7.1.21
   ATP + Thymidine => ADP + dTMP + proton  (cytosol)
   Genes: G351_RS0109490
   KEGG R01567; MetaNetX MNXR104885

52. uridylate kinase (UMP) (URIDK1), EC 2.7.4.22
   ATP + UMP => ADP + UDP  (cytosol)

53. Adenylosuccinate Synthase (ADSS), EC 6.3.4.4
   L-aspartate + GTP + IMP => N6-(1,2-Dicarboxyethyl)-AMP + GDP + 2 proton + hydrogenphosphate  (cytosol)
   Genes: 1278074.4.1911.peg
   Rhea 15756; KEGG R01135; MetaNetX MNXR95495

54. ITPcytidine 5-phosphotransferase (CYTDK3), EC 2.7.4.14
   Cytidine + ITP(3-) => CMP + proton + IDP(3-)  (cytosol)
   Genes: G351_RS0108865
   MetaNetX MNXR73711

55. Nucleoside-Diphosphate Kinase (ATP:IDP) (NDPK9), EC 2.7.4.6
   ATP + IDP(3-) <=> ADP + ITP(3-)  (cytosol)
   Genes: G351_RS0108915
   Rhea 30350; KEGG R00722; MetaNetX MNXR101941

56. Deoxyadenosine Kinase (DADNK), EC 2.7.1.145, 2.7.1.74, 2.7.1.76
   ATP + 2-deoxyadenosine => ADP + dAMP(2-) + proton  (cytosol)
   Genes: (G351_RS0103665 or G351_RS0103660) and (G351_RS0103660 or G351_RS0103665)
   Rhea 23455; KEGG R02089; MetaNetX MNXR97079

57. 5-Nucleotidase (dAMP) (NTD6), EC 3.1.3.5, 3.1.3.89
   dAMP(2-) + Water => 2-deoxyadenosine + hydrogenphosphate  (cytosol)
   Genes: G351_RS0107335
   Rhea 29374; KEGG R02088; MetaNetX MNXR102036

58. Guanylate Kinase (GMP:ATP) (GK1), EC 2.7.4.8
   ATP + GMP <=> ADP + GDP  (cytosol)
   Genes: G351_RS0105740
   Rhea 20783; KEGG R00332; MetaNetX MNXR100144

59. GMP Reductase (GMPR), EC 1.7.1.7
   GMP + 2 proton + Nicotinamide adenine dinucleotide phosphate - reduced => IMP + Nicotinamide adenine dinucleotide phosphate + Ammonium  (cytosol)
   Genes: 1278074.4.1865.peg
   Rhea 17188; KEGG R01134; MetaNetX MNXR100382

60. IMP Dehydrogenase (IMPD), EC 1.1.1.205
   Water + IMP + Nicotinamide adenine dinucleotide => proton + Nicotinamide adenine dinucleotide - reduced + Xanthosine 5-phosphate  (cytosol)
   Genes: 1278074.4.889_21.peg
   Rhea 11711; KEGG R01130; MetaNetX MNXR100830

61. GMP Synthase (GMPS2), EC 6.3.5.2
   ATP + L-glutamine + Water + Xanthosine 5-phosphate => AMP + L-glutamate + GMP + 2 proton + Diphosphate  (cytosol)
   Genes: 1278074.4.888_17.peg
   Rhea 11683; KEGG R01231; MetaNetX MNXR100384

62. 5-Nucleotidase (GMP) (NTD9), EC 3.1.3.5
   GMP + Water => Guanosine + hydrogenphosphate  (cytosol)
   Genes: G351_RS0107335
   Rhea 27717; KEGG R01227; MetaNetX MNXR100381

63. Guanosine ribohydrolase (GNNUC), EC 3.2.2.1
   Guanosine + Water => Guanine + D-ribose  (cytosol)
   Genes: G351_RS0104225
   MetaNetX MNXR69180

64. 5-Nucleotidase (XMP) (NTD10), EC 3.1.3.5
   Water + Xanthosine 5-phosphate => hydrogenphosphate + xanthosine  (cytosol)
   Genes: G351_RS0107335
   Rhea 28533; KEGG R02719; MetaNetX MNXR102029

65. Xanthosine hydrolase (XTSNH), EC 3.2.2.8
   Water + xanthosine => D-ribose + Xanthine  (cytosol)
   Genes: G351_RS0104225
   MetaNetX MNXR70077

66. 5-Nucleotidase (dGMP) (NTD8), EC 3.1.3.5, 3.1.3.89
   dGMP + Water => Deoxyguanosine + hydrogenphosphate  (cytosol)
   Genes: G351_RS0107335
   Rhea 29382; KEGG R01968; MetaNetX MNXR102038

67. ATP:Deoxyguanosine 5-Phosphotransferase (r0456), EC 2.7.1.113
   ATP + Deoxyguanosine => ADP + dGMP + proton  (cytosol)
   Genes: (G351_RS0103665 or G351_RS0103660) and (G351_RS0103660 or G351_RS0103665)
   MetaNetX MNXR1527